salvagepathwaysofpurinenucleosidesII(plant) in an organism or community that the file does not name
Subsystem of PlantCoreMetabolism v1.3.0 (Toepfer-Lab/cobramod), a genome-scale metabolic model of an organism or community that the file does not name. It holds 3 reactions.

- 0.7 H+ + H2O + AMP => 0.7 aIMP + 0.3 IMP + NH3 in the cytoplasm. AMP-DEAMINASE-RXN:NIL (EC 3.5.4.6), no gene assigned.
- NAD + 0.7 aIMP + H2O + 0.3 IMP => 1.63 H+ + NADH + 0.93 XANTHOSINE-5-PHOSPHATE + 0.07 aXANTHOSINE-5-PHOSPHATE in the cytoplasm. IMP-DEHYDROG-RXN:NIL (EC 1.1.1.205), no gene assigned.
- Adenosine + 0.65 ATP + 0.35 aATP => 0.85 H+ + AMP + 0.5 ADP + 0.5 aADP in the cytoplasm. ADENOSINE-KINASE-RXN:Adenosine kinase (EC 2.7.1.20), no gene assigned.